Flavonoid, isoflavonoid, and polyphenol metabolism in Streptococcus mutans M230
Subsystem of AGORA2 Streptococcus mutans M230, a genome-scale metabolic model of Streptococcus mutans M230, version 2.01. It holds 12 reactions and 11 genes.

1. S-Adenosyl-L-methionine:zymosterol C-methyltransferase (AMZMT)
   S-Adenosyl-L-methionine + zymosterol <-> S-Adenosyl-L-homocysteine + Fecosterol + H+  (cytosol)
   Genes: SMU108_RS04295 or WP_002267987.1

2. S-Adenosyl-L-methionine: Cycloartenol Methyltransferase (CARTNLMT)
   S-Adenosyl-L-methionine + Cycloartenol <-> 24-Methylenecycloartanol + S-Adenosyl-L-homocysteine + H+  (cytosol)
   Genes: SMU108_RS04295 or WP_002267987.1

3. hydroxycinnamoyl-CoA:anthocyanidin 3,5-diglucoside 5-O-glucoside-6-O-hydroxycinnamoyltransferase (HCCOAHCLT)
   Caffeoyl-CoA + Pelargonidin 3,5-di-beta-D-glucoside <-> CoA + H+ + Pelargonidin 3-glucoside 5-caffeoylglucoside  (cytosol)
   Genes: SMU108_RS03485

4. hydroxycinnamoyl-CoA:anthocyanidin 3,5-diglucoside 5-O-glucoside-6-O-hydroxycinnamoyltransferase (HCCOAHCMLT)
   Caffeoyl-CoA + Delphinidin 3,5-diglucoside <-> CoA + Delphinidin 3-glucoside 5-caffoyl-glucoside + H+  (cytosol)
   Genes: SMU108_RS03485

5. hydroxycinnamoyl-CoA:anthocyanidin 3,5-diglucoside 5-O-glucoside-6-O-hydroxycinnamoyltransferase (HCCOAHCT)
   4-coumaroyl-CoA(4-) + Pelargonidin 3,5-di-beta-D-glucoside <-> Pelargonidin 3-O-beta-D-glucoside 5-O-(6-coumaroyl-beta-D-glucoside) + CoA  (cytosol)
   Genes: SMU108_RS03485

6. hydroxycinnamoyl-CoA:anthocyanidin 3,5-diglucoside 5-O-glucoside-6-O-hydroxycinnamoyltransferase (HCLCOAHCT)
   4-coumaroyl-CoA(4-) + Delphinidin 3,5-diglucoside <-> Delphinidin 3-O-beta-D-glucoside 5-O-(6-coumaroyl-beta-D-glucoside) + CoA  (cytosol)
   Genes: SMU108_RS03485

7. hydroxycinnamoyl-CoA:anthocyanidin 3,5-diglucoside 5-O-glucoside-6-O-hydroxycinnamoyltransferase (HCMLCOAHCLT)
   Caffeoyl-CoA + Cyanin <-> Cyanidin 3-glucoside 5-caffeoylglucoside + CoA + H+  (cytosol)
   Genes: SMU108_RS03485

8. hydroxycinnamoyl-CoA:anthocyanidin 3,5-diglucoside 5-O-glucoside-6-O-hydroxycinnamoyltransferase (HCMLCOAHCT)
   4-coumaroyl-CoA(4-) + Cyanin <-> Cyanidin 3-O-beta-D-glucoside 5-O-(6-coumaroyl-beta-D-glucoside) + CoA  (cytosol)
   Genes: SMU108_RS03485

9. thiomorpholine-3-carboxylate:NADP+ 5,6-oxidoreductase (TMCOR)
   NADP+ + Thiomorpholine 3-carboxylate <-> 3,4-Dehydrothiomorpholine-3-carboxylate + H+ + NADPH  (cytosol)
   Genes: I6L88_RS03970 [WP_002264275.1] or I6L88_RS09460 [WP_002263481.1] or I6L88_RS03975 [WP_002262251.1] or WP_002269739.1

10. thiomorpholine-3-carboxylate:NAD+ 5,6-oxidoreductase (TMRPNCOR)
   NAD+ + Thiomorpholine 3-carboxylate <-> 3,4-Dehydrothiomorpholine-3-carboxylate + H+ + NADH  (cytosol)
   Genes: I6L88_RS09460 [WP_002263481.1] or WP_002269739.1 or I6L88_RS03975 [WP_002262251.1] or I6L88_RS03970 [WP_002264275.1]

11. violaxanthin-neoxanthin isomerase (epoxide-opening) (VXNTHNNI)
   Violaxanthin <-> Neoxanthin  (cytosol)
   Genes: WP_002269371.1 or I6L88_RS05645 [WP_002263325.1] or I6L88_RS03910 [WP_002262236.1] or SMU108_RS01180

12. violaxanthin-neoxanthin isomerase (epoxide-opening) (VXTHNNXI)
   9-cis-Neoxanthin <-> 9-cis-Violaxanthin  (cytosol)
   Genes: WP_002269371.1 or I6L88_RS05645 [WP_002263325.1] or I6L88_RS03910 [WP_002262236.1] or SMU108_RS01180